Limonene and pinene degradation in Limosilactobacillus reuteri
Subsystem of Lactobacillus reuteri strain 103b (Tjmoutinho/Lactobacillus), a genome-scale metabolic model of Limosilactobacillus reuteri. It holds 3 reactions and 2 genes.
The model file names no subsystems; reactions are grouped by the subsystem or pathway that their identifiers have in BiGG, VMH, KEGG or MetaCyc, so a group may be only a fragment of its pathway.

reaction | equation | compartment | EC | gene rule | PMID
rxn04271_c: trans-2-Methyl-5-isopropylhexa-2,5-dienal dehydrogenase | H2O + NAD + trans-2-Methyl-5-isopropylhexa-2,5-dienal <-> NADH + 2 H+ + trans-2-Methyl-5-isopropylhexa-2,5-dienoic acid | cytosol | 1.2.1.- | 1598_._347_._peg_._842 | -
rxn04270_c: cis-2-Methyl-5-isopropylhexa-2,5-dienal dehydrogenase | H2O + NAD + cis-2-Methyl-5-isopropylhexa-2,5-dienal <-> NADH + 2 H+ + cis-2-Methyl-5-isopropylhexa-2,5-dienoic acid | cytosol | 1.2.1.- | 1598_._347_._peg_._842 | -
rxn04238_c: rxn04238 | H2O + 4-Isopropenyl-2-oxy-cyclohexanecarboxyl-CoA <-> H+ + 3-Isopropenylpimelyl-CoA | cytosol | 3.7.1.- | 1598_._347_._peg_._1165 | -